Generic genome-scale metabolic model of Homo sapiens (QuantitativeBiology/ai-hackathon-humangem): Fatty acid biosynthesis (odd-chain)
Organism: Homo sapiens
29 reactions and 1 gene.

1. fatty acid synthase ([ACP]) (MAR02227), EC 2.3.1.85
   [ACP] + propanoyl-CoA → CoA + propanoyl-[ACP]  (cytosol)
   Genes: FASN

2. fatty acid synthase (malonyl-[ACP]) (MAR02228), EC 2.3.1.85
   H+ + malonyl-[ACP] + propanoyl-[ACP] → [ACP] + 3-oxopentanoyl-[ACP] + CO2  (cytosol)
   Genes: FASN

3. fatty acid synthase (3-oxopentanoyl-[ACP]) (MAR02229), EC 2.3.1.85
   3-oxopentanoyl-[ACP] + H+ + NADPH → 3-hydroxypentanoyl-[ACP] + NADP+  (cytosol)
   Genes: FASN

4. fatty acid synthase (3-hydroxypentanoyl-[ACP]) (MAR02230), EC 2.3.1.85
   3-hydroxypentanoyl-[ACP] → (2E)-pentenoyl-[ACP] + H2O  (cytosol)
   Genes: FASN

5. fatty acid synthase ((2E)-pentenoyl-[ACP]) (MAR02231), EC 2.3.1.85
   (2E)-pentenoyl-[ACP] + H+ + NADPH → NADP+ + pentanoyl-[ACP]  (cytosol)
   Genes: FASN

6. fatty acid synthase (malonyl-[ACP]) (MAR02232), EC 2.3.1.85
   H+ + malonyl-[ACP] + pentanoyl-[ACP] → [ACP] + 3-oxoheptanoyl-[ACP] + CO2  (cytosol)
   Genes: FASN

7. fatty acid synthase (3-oxoheptanoyl-[ACP]) (MAR02233), EC 2.3.1.85
   3-oxoheptanoyl-[ACP] + H+ + NADPH → 3-hydroxyheptanoyl-[ACP] + NADP+  (cytosol)
   Genes: FASN

8. fatty acid synthase (3-hydroxyheptanoyl-[ACP]) (MAR02234), EC 2.3.1.85
   3-hydroxyheptanoyl-[ACP] → (2E)-heptenoyl-[ACP] + H2O  (cytosol)
   Genes: FASN

9. fatty acid synthase ((2E)-heptenoyl-[ACP]) (MAR02235), EC 2.3.1.85
   (2E)-heptenoyl-[ACP] + H+ + NADPH → heptanoyl-[ACP] + NADP+  (cytosol)
   Genes: FASN

10. fatty acid synthase (heptanoyl-[ACP]) (MAR02236), EC 2.3.1.85
   H+ + heptanoyl-[ACP] + malonyl-[ACP] → [ACP] + 3-oxononanoyl-[ACP] + CO2  (cytosol)
   Genes: FASN

11. fatty acid synthase (3-oxononanoyl-[ACP]) (MAR02237), EC 2.3.1.85
   3-oxononanoyl-[ACP] + H+ + NADPH → 3-hydroxynonanoyl-[ACP] + NADP+  (cytosol)
   Genes: FASN

12. fatty acid synthase (3-hydroxynonanoyl-[ACP]) (MAR02238), EC 2.3.1.85
   3-hydroxynonanoyl-[ACP] → (2E)-nonenoyl-[ACP] + H2O  (cytosol)
   Genes: FASN

13. fatty acid synthase ((2E)-nonenoyl-[ACP]) (MAR02239), EC 2.3.1.85
   (2E)-nonenoyl-[ACP] + H+ + NADPH → NADP+ + nonanoyl-[ACP]  (cytosol)
   Genes: FASN

14. fatty acid synthase (malonyl-[ACP]) (MAR02240), EC 2.3.1.85
   H+ + malonyl-[ACP] + nonanoyl-[ACP] → [ACP] + 3-oxoundecanoyl-[ACP] + CO2  (cytosol)
   Genes: FASN

15. fatty acid synthase (3-oxoundecanoyl-[ACP]) (MAR02241), EC 2.3.1.85
   3-oxoundecanoyl-[ACP] + H+ + NADPH → 3-hydroxyundecanoyl-[ACP] + NADP+  (cytosol)
   Genes: FASN

16. fatty acid synthase (3-hydroxyundecanoyl-[ACP]) (MAR02242), EC 2.3.1.85
   3-hydroxyundecanoyl-[ACP] → (2E)-undecenoyl-[ACP] + H2O  (cytosol)
   Genes: FASN

17. fatty acid synthase ((2E)-undecenoyl-[ACP]) (MAR02243), EC 2.3.1.85
   (2E)-undecenoyl-[ACP] + H+ + NADPH → NADP+ + undecanoyl-[ACP]  (cytosol)
   Genes: FASN

18. fatty acid synthase (malonyl-[ACP]) (MAR02244), EC 2.3.1.85
   H+ + malonyl-[ACP] + undecanoyl-[ACP] → [ACP] + 3-oxotridecanoyl-[ACP] + CO2  (cytosol)
   Genes: FASN

19. fatty acid synthase (3-oxotridecanoyl-[ACP]) (MAR02245), EC 2.3.1.85
   3-oxotridecanoyl-[ACP] + H+ + NADPH → 3-hydroxytridecanoyl-[ACP] + NADP+  (cytosol)
   Genes: FASN

20. fatty acid synthase (3-hydroxytridecanoyl-[ACP]) (MAR02246), EC 2.3.1.85
   3-hydroxytridecanoyl-[ACP] → (2E)-tridecenoyl-[ACP] + H2O  (cytosol)
   Genes: FASN

21. fatty acid synthase ((2E)-tridecenoyl-[ACP]) (MAR02247), EC 2.3.1.85
   (2E)-tridecenoyl-[ACP] + H+ + NADPH → NADP+ + tridecanoyl-[ACP]  (cytosol)
   Genes: FASN

22. fatty acid synthase (malonyl-[ACP]) (MAR02249), EC 2.3.1.85
   H+ + malonyl-[ACP] + tridecanoyl-[ACP] → [ACP] + 3-oxopentadecanoyl-[ACP] + CO2  (cytosol)
   Genes: FASN

23. fatty acid synthase (3-oxopentadecanoyl-[ACP]) (MAR02250), EC 2.3.1.85
   3-oxopentadecanoyl-[ACP] + H+ + NADPH → 3-hydroxypentadecanoyl-[ACP] + NADP+  (cytosol)
   Genes: FASN

24. fatty acid synthase (3-hydroxypentadecanoyl-[ACP]) (MAR02251), EC 2.3.1.85
   3-hydroxypentadecanoyl-[ACP] → (2E)-pentadecenoyl-[ACP] + H2O  (cytosol)
   Genes: FASN

25. fatty acid synthase ((2E)-pentadecenoyl-[ACP]) (MAR02252), EC 2.3.1.85
   (2E)-pentadecenoyl-[ACP] + H+ + NADPH → NADP+ + pentadecanoyl-[ACP]  (cytosol)
   Genes: FASN

26. fatty acid synthase (malonyl-[ACP]) (MAR02254), EC 2.3.1.85
   H+ + malonyl-[ACP] + pentadecanoyl-[ACP] → [ACP] + 3-oxoheptadecanoyl-[ACP] + CO2  (cytosol)
   Genes: FASN

27. fatty acid synthase (3-oxoheptadecanoyl-[ACP]) (MAR02255), EC 2.3.1.85
   3-oxoheptadecanoyl-[ACP] + H+ + NADPH → 3-hydroxyheptadecanoyl-[ACP] + NADP+  (cytosol)
   Genes: FASN

28. fatty acid synthase (3-hydroxyheptadecanoyl-[ACP]) (MAR02256), EC 2.3.1.85
   3-hydroxyheptadecanoyl-[ACP] → (2E)-heptadecenoyl-[ACP] + H2O  (cytosol)
   Genes: FASN

29. fatty acid synthase ((2E)-heptadecenoyl-[ACP]) (MAR02257), EC 2.3.1.85
   (2E)-heptadecenoyl-[ACP] + H+ + NADPH → heptadecanoyl-[ACP] + NADP+  (cytosol)
   Genes: FASN